filtered-Reactions.tbl (DriesClose/Validation-PaRMMoSaHN), a genome-scale metabolic model of an organism or community that the file does not name: subsystems with one or two reactions (part 4 of 4)

formaldehyde oxidation III (mycothiol-dependent)
1. formaldehyde:NAD+ oxidoreductase (mycothiol-formylating), EC 1.1.1.306, 1.2.1.66
   NAD + Formaldehyde + Mycothiol <-> H+ + NADH + S-Formylmycothiol  (cytosol)
2. S-(hydroxymethyl)mycothiol:NAD+ oxidoreductase, EC 1.1.1.306, 1.2.1.66
   NAD + (1S,2R,3R,4S,5S,6R)-2,3,4,5,6-pentahydroxycyclohexyl 2-{[N-acetyl-S-(hydroxymethyl)-L-cysteinyl]amino}-2-deoxy-alpha-D-glucopyranoside <-> H+ + NADH + S-Formylmycothiol  (cytosol)

formaldehyde oxidation V (bacillithiol-dependent)
1. formaldehyde:NAD+ oxidoreductase (mycothiol-formylating), EC 1.1.1.306, 1.2.1.66
   NAD + Formaldehyde + Mycothiol <-> H+ + NADH + S-Formylmycothiol  (cytosol)
2. S-(hydroxymethyl)mycothiol:NAD+ oxidoreductase, EC 1.1.1.306, 1.2.1.66
   NAD + (1S,2R,3R,4S,5S,6R)-2,3,4,5,6-pentahydroxycyclohexyl 2-{[N-acetyl-S-(hydroxymethyl)-L-cysteinyl]amino}-2-deoxy-alpha-D-glucopyranoside <-> H+ + NADH + S-Formylmycothiol  (cytosol)

clavulanate biosynthesis
1. rxn03762, EC 2.5.1.66
   L-Arginine + Glyceraldehyde3-phosphate -> Phosphate + H+ + L-N2-(2-Carboxyethyl)arginine  (cytosol)
   Genes: KDHFCO_06690 or KDHFCO_06850

4-aminobenzoate biosynthesis II
1. 4-amino-4-deoxychorismate pyruvate-lyase, EC 4.1.3.38
   ADC -> H+ + Pyruvate + ABEE  (cytosol)
   Genes: KDHFCO_06035

PYR-TO-BUT-NADPH
1. (S)-3-Hydroxybutanoyl-CoA:NADP+ oxidoreductase, EC 1.1.1.36
   2 H+ + NADPH + Acetoacetyl-CoA -> NADP + 3-Hydroxybutanoyl-CoA  (cytosol)
   Genes: KDHFCO_09250

two-component alkanesulfonate monooxygenase
1. FMNH2:NADP+ oxidoreductase, EC 1.5.1.38
   2 H+ + NADPH + FMN -> NADP + FMNH2  (cytosol)
   Genes: KDHFCO_02975

bacterial bioluminescence
1. FMNH2:NADP+ oxidoreductase, EC 1.5.1.38
   2 H+ + NADPH + FMN -> NADP + FMNH2  (cytosol)
   Genes: KDHFCO_02975

mycothiol oxidation
1. mycothiol:NAD+ oxidoreductase, EC 1.8.1.15
   NAD + 2 Mycothiol <-> H+ + NADH + Mycothione  (cytosol)
   Genes: KDHFCO_00385
2. mycothiol:NADP+ oxidoreductase, EC 1.8.1.15
   NADP + 2 Mycothiol <-> H+ + NADPH + Mycothione  (cytosol)
   Genes: KDHFCO_00385

pyoverdine I biosynthesis
1. L-2,4-diaminobutyrate:2-oxoglutarate 4-aminotransferase, EC 2.6.1.76
   L-Glutamate + L-Aspartate4-semialdehyde <-> 2-Oxoglutarate + L-2,4-Diaminobutyrate  (cytosol)
   Genes: KDHFCO_09125

rhizobactin 1021 biosynthesis
1. L-2,4-diaminobutyrate:2-oxoglutarate 4-aminotransferase, EC 2.6.1.76
   L-Glutamate + L-Aspartate4-semialdehyde <-> 2-Oxoglutarate + L-2,4-Diaminobutyrate  (cytosol)
   Genes: KDHFCO_09125

ectoine degradation
1. L-2,4-diaminobutyrate:2-oxoglutarate 4-aminotransferase, EC 2.6.1.76
   L-Glutamate + L-Aspartate4-semialdehyde <-> 2-Oxoglutarate + L-2,4-Diaminobutyrate  (cytosol)
   Genes: KDHFCO_09125

baumannoferrin biosynthesis
1. L-2,4-diaminobutyrate:2-oxoglutarate 4-aminotransferase, EC 2.6.1.76
   L-Glutamate + L-Aspartate4-semialdehyde <-> 2-Oxoglutarate + L-2,4-Diaminobutyrate  (cytosol)
   Genes: KDHFCO_09125

formaldehyde oxidation II (glutathione-dependent)
1. S-(hydroxymethyl)glutathione dehydrogenase, EC 1.1.1.284
   NAD + S-(Hydroxymethyl)glutathione -> H+ + NADH + S-Formylglutathione  (cytosol)
   Genes: KDHFCO_04990
2. S-(hydroxymethyl)glutathione:NADP+ oxidoreductase, EC 1.1.1.284
   NADP + S-(Hydroxymethyl)glutathione -> H+ + NADPH + S-Formylglutathione  (cytosol)
   Genes: KDHFCO_04990

protein S-nitrosylation and denitrosylation
1. S-(hydroxymethyl)glutathione dehydrogenase, EC 1.1.1.284
   NAD + S-(Hydroxymethyl)glutathione -> H+ + NADH + S-Formylglutathione  (cytosol)
   Genes: KDHFCO_04990
2. S-(hydroxymethyl)glutathione:NADP+ oxidoreductase, EC 1.1.1.284
   NADP + S-(Hydroxymethyl)glutathione -> H+ + NADPH + S-Formylglutathione  (cytosol)
   Genes: KDHFCO_04990

vitamin E biosynthesis (tocopherols)
1. S-adenosyl-L-methionine:gamma-tocopherol 5-O-methyltransferase, EC 2.1.1.95
   S-Adenosyl-L-methionine + gamma-Tocopherol -> H+ + S-Adenosyl-homocysteine + Vitamin E  (cytosol)
   Genes: KDHFCO_11185
2. S-adenosyl-L-methionine:delta-tocopherol 5-O-methyltransferase, EC 2.1.1.95
   S-Adenosyl-L-methionine + delta-Tocopherol -> H+ + S-Adenosyl-homocysteine + beta-Tocopherol  (cytosol)
   Genes: KDHFCO_11185

vitamin E biosynthesis (tocotrienols)
1. S-adenosyl-L-methionine:gamma-tocopherol 5-O-methyltransferase, EC 2.1.1.95
   S-Adenosyl-L-methionine + gamma-Tocopherol -> H+ + S-Adenosyl-homocysteine + Vitamin E  (cytosol)
   Genes: KDHFCO_11185
2. S-adenosyl-L-methionine:delta-tocopherol 5-O-methyltransferase, EC 2.1.1.95
   S-Adenosyl-L-methionine + delta-Tocopherol -> H+ + S-Adenosyl-homocysteine + beta-Tocopherol  (cytosol)
   Genes: KDHFCO_11185

candicidin biosynthesis
1. Acetyl-CoA carbon-dioxide ligase, EC 2.1.3.15
   Acetyl-CoA + carboxybiotin -> Malonyl-CoA + BIOT  (cytosol)
   Genes: KDHFCO_09220 and KDHFCO_09225
2. Acetyl-CoA:carbon-dioxide ligase (ADP-forming), EC 2.1.3.15
   Acetyl-CoA + Carboxybiotin-carboxyl-carrier protein -> Malonyl-CoA + Holo-[carboxylase]  (cytosol)
   Genes: KDHFCO_09220 and KDHFCO_09225

mycobactin biosynthesis
1. Malonyl-CoA:[acyl-carrier-protein] S-malonyltransferase, EC 2.3.1.39
   Malonyl-CoA + ACP -> CoA + Malonyl-acyl-carrierprotein-  (cytosol)
   Genes: KDHFCO_09255 or KDHFCO_09475

fatty acid biosynthesis (plant mitochondria)
1. Malonyl-CoA:[acyl-carrier-protein] S-malonyltransferase, EC 2.3.1.39
   Malonyl-CoA + ACP -> CoA + Malonyl-acyl-carrierprotein-  (cytosol)
   Genes: KDHFCO_09255 or KDHFCO_09475

mupirocin biosynthesis
1. Malonyl-CoA:[acyl-carrier-protein] S-malonyltransferase, EC 2.3.1.39
   Malonyl-CoA + ACP -> CoA + Malonyl-acyl-carrierprotein-  (cytosol)
   Genes: KDHFCO_09255 or KDHFCO_09475

bryostatin biosynthesis
1. Malonyl-CoA:[acyl-carrier-protein] S-malonyltransferase, EC 2.3.1.39
   Malonyl-CoA + ACP -> CoA + Malonyl-acyl-carrierprotein-  (cytosol)
   Genes: KDHFCO_09255 or KDHFCO_09475

pederin biosynthesis
1. Malonyl-CoA:[acyl-carrier-protein] S-malonyltransferase, EC 2.3.1.39
   Malonyl-CoA + ACP -> CoA + Malonyl-acyl-carrierprotein-  (cytosol)
   Genes: KDHFCO_09255 or KDHFCO_09475

PWY-8438
1. Malonyl-CoA:[acyl-carrier-protein] S-malonyltransferase, EC 2.3.1.39
   Malonyl-CoA + ACP -> CoA + Malonyl-acyl-carrierprotein-  (cytosol)
   Genes: KDHFCO_09255 or KDHFCO_09475

L-glutamate biosynthesis V
1. L-Glutamate:ferredoxin oxidoreductase (transaminating), EC 1.4.7.1
   2 H+ + 2-Oxoglutarate + L-Glutamine + 2 Reducedferredoxin -> 2 L-Glutamate + 2 Oxidizedferredoxin  (cytosol)
   Genes: KDHFCO_06165

photosynthesis light reactions
1. Ferredoxin:NADP+ oxidoreductase, EC 1.18.1.2, 1.6.7.1
   H+ + NADP + 2 Reducedferredoxin -> NADPH + 2 Oxidizedferredoxin  (cytosol)
   Genes: KDHFCO_04090

NADPH to cytochrome c oxidase via plastocyanin
1. Ferredoxin:NADP+ oxidoreductase, EC 1.18.1.2, 1.6.7.1
   H+ + NADP + 2 Reducedferredoxin -> NADPH + 2 Oxidizedferredoxin  (cytosol)
   Genes: KDHFCO_04090

PYR-ACCOA-FROX
1. pyruvate ferredoxin oxidoreductase, EC 1.2.7.1
   H+ + CO2 + Acetyl-CoA + 2 Reducedferredoxin <-> Pyruvate + CoA + 2 Oxidizedferredoxin  (cytosol)
   Genes: KDHFCO_02325

acyl carrier protein metabolism
1. CoA:apo-[acyl-carrier-protein] pantetheinephosphotransferase, EC 2.7.8.7
   CoA + apo-ACP <-> H+ + Adenosine 3-5-bisphosphate + ACP  (cytosol)
   Genes: KDHFCO_08845

acyl carrier protein activation
1. CoA:apo-[acyl-carrier-protein] pantetheinephosphotransferase, EC 2.7.8.7
   CoA + apo-ACP <-> H+ + Adenosine 3-5-bisphosphate + ACP  (cytosol)
   Genes: KDHFCO_08845

petrobactin biosynthesis
1. CoA:apo-[acyl-carrier-protein] pantetheinephosphotransferase, EC 2.7.8.7
   CoA + apo-ACP <-> H+ + Adenosine 3-5-bisphosphate + ACP  (cytosol)
   Genes: KDHFCO_08845

NADH to cytochrome bo oxidase electron transfer II
1. NADH:ubiquinone oxidoreductase, EC 7.1.1.2, 1.6.5.3
   H+ + NADH + Q -> NAD + QH2  (cytosol)
   Genes: KDHFCO_01890 or KDHFCO_09010 or KDHFCO_09015

nitrate reduction VIIIb (dissimilatory)
1. NADH:ubiquinone oxidoreductase, EC 7.1.1.2, 1.6.5.3
   H+ + NADH + Q -> NAD + QH2  (cytosol)
   Genes: KDHFCO_01890 or KDHFCO_09010 or KDHFCO_09015

aerobic respiration II (cytochrome c) (yeast)
1. NADH:ubiquinone oxidoreductase, EC 7.1.1.2, 1.6.5.3
   H+ + NADH + Q -> NAD + QH2  (cytosol)
   Genes: KDHFCO_01890 or KDHFCO_09010 or KDHFCO_09015

menaquinol-4 biosynthesis II
1. NADH:ubiquinone oxidoreductase, EC 7.1.1.2, 1.6.5.3
   H+ + NADH + Q -> NAD + QH2  (cytosol)
   Genes: KDHFCO_01890 or KDHFCO_09010 or KDHFCO_09015

starch degradation IV
1. Cyclomaltodextrin dextrin-hydrolase (decyclizing), EC 3.2.1.54, 3.2.1.12, 3.2.1.13
   H2O + Cyclomaltodextrin <-> Maltodextrin  (cytosol)
   Genes: KDHFCO_03910 or KDHFCO_09670

L-selenocysteine biosynthesis I (bacteria)
1. L-Serine:tRNA(Ser) ligase (AMP-forming), EC 6.1.1.11
   ATP + L-Serine + tRNA(Ser) <-> PPi + 2 H+ + AMP + L-Seryl-tRNA(Ser)  (cytosol)
   Genes: KDHFCO_03825

L-selenocysteine biosynthesis II (archaea and eukaryotes)
1. L-Serine:tRNA(Ser) ligase (AMP-forming), EC 6.1.1.11
   ATP + L-Serine + tRNA(Ser) <-> PPi + 2 H+ + AMP + L-Seryl-tRNA(Ser)  (cytosol)
   Genes: KDHFCO_03825

queuosine biosynthesis
1. tRNA-guanine:queuine tRNA-ribosyltransferase, EC 2.4.2.29
   Base Q + tRNA guanine <-> H+ + Guanine + tRNA queuine  (cytosol)
   Genes: KDHFCO_00875

queuosine biosynthesis III (queuosine salvage)
1. tRNA-guanine:queuine tRNA-ribosyltransferase, EC 2.4.2.29
   Base Q + tRNA guanine <-> H+ + Guanine + tRNA queuine  (cytosol)
   Genes: KDHFCO_00875

L-cysteine biosynthesis II (tRNA-dependent)
1. Aminoacyl-tRNA aminoacylhydrolase, EC 3.1.1.29
   H2O + N-Substituted aminoacyl-tRNA <-> H+ + tRNA + N-Substituted amino acid  (cytosol)
   Genes: KDHFCO_00055

galactolipid biosynthesis I
1. rxn06700, EC 2.4.1.241
   UDP-galactose + MGDG <-> UDP + DGDG  (cytosol)
   Genes: KDHFCO_12565

galactolipid biosynthesis II
1. rxn06700, EC 2.4.1.241
   UDP-galactose + MGDG <-> UDP + DGDG  (cytosol)
   Genes: KDHFCO_12565

gala-series glycosphingolipids biosynthesis
1. rxn06700, EC 2.4.1.241
   UDP-galactose + MGDG <-> UDP + DGDG  (cytosol)
   Genes: KDHFCO_12565

alpha-diglucosyldiacylglycerol biosynthesis
1. UDP-glucose:1,2-diacyl-3-O-(alpha-D-glucopyranosyl)-sn-glycerol (1->2) glucosyltransferase, EC 2.4.1.208
   UDP-glucose + 1,2-Diacyl-3-O-(alpha-D-glucopyranosyl)-sn-glycerol <-> UDP + Glcalpha1->2Glcalpha1->3acyl2Gro  (cytosol)
   Genes: KDHFCO_12560

tetrapyrrole biosynthesis I (from glutamate)
1. L-Glutamate:tRNA(Glu) ligase (AMP-forming), EC 6.1.1.17
   ATP + L-Glutamate + tRNA-Glu -> PPi + H+ + AMP + L-Glutamyl-tRNA-Glu  (cytosol)
   Genes: KDHFCO_12100

polymyxin resistance
1. UDP-4-deoxy-4-formamido-L-arabinose:undecaprenyl-phosphate 4-deoxy-4-formamido-L-arabinosyltransferase, EC 2.4.2.53, 2.7.8.30
   H+ + Undecaprenylphosphate + UDP-L-Ara4FN <-> UDP + Undecaprenyl phosphate alpha-L-Ara4FN  (cytosol)
   Genes: KDHFCO_00715 or KDHFCO_03180

L-ascorbate biosynthesis I (L-galactose pathway)
1. L-galactose:NAD+ 1-oxidoreductase, EC 1.1.1.316
   NAD + L-Galactose <-> H+ + NADH + L-Galactono-1,4-lactone  (cytosol)
   Genes: KDHFCO_00780

nicotinate degradation III
1. (S)-2-hydroxymethylglutarate:NAD+ oxidoreductase, EC 1.1.1.291
   H+ + NADH + 2-Formylglutarate <-> NAD + (S)-2-(Hydroxymethyl)glutarate  (cytosol)
   Genes: KDHFCO_12975

Escherichia coli serotype O:86 O antigen biosynthesis
1. UDP-N-acetyl-D-glucosamine:undecaprenyl-phosphate N-acetyl-D-glucosamine phosphotransferase, EC 2.7.8.33
   UDP-N-acetylglucosamine + Undecaprenylphosphate <-> UMP + Undecaprenyl diphospho N-acetyl-glucosamine  (cytosol)
   Genes: KDHFCO_10255

Salmonella enterica serotype O:13 O antigen biosynthesis
1. UDP-N-acetyl-D-glucosamine:undecaprenyl-phosphate N-acetyl-D-glucosamine phosphotransferase, EC 2.7.8.33
   UDP-N-acetylglucosamine + Undecaprenylphosphate <-> UMP + Undecaprenyl diphospho N-acetyl-glucosamine  (cytosol)
   Genes: KDHFCO_10255

Escherichia coli serotype O:127 O antigen biosynthesis
1. UDP-N-acetyl-D-glucosamine:undecaprenyl-phosphate N-acetyl-D-glucosamine phosphotransferase, EC 2.7.8.33
   UDP-N-acetylglucosamine + Undecaprenylphosphate <-> UMP + Undecaprenyl diphospho N-acetyl-glucosamine  (cytosol)
   Genes: KDHFCO_10255

enterobacterial common antigen biosynthesis
1. UDP-N-acetyl-D-glucosamine:undecaprenyl-phosphate N-acetyl-D-glucosamine phosphotransferase, EC 2.7.8.33
   UDP-N-acetylglucosamine + Undecaprenylphosphate <-> UMP + Undecaprenyl diphospho N-acetyl-glucosamine  (cytosol)
   Genes: KDHFCO_10255

H. pylori 26695 O-antigen biosynthesis
1. UDP-N-acetyl-D-glucosamine:undecaprenyl-phosphate N-acetyl-D-glucosamine phosphotransferase, EC 2.7.8.33
   UDP-N-acetylglucosamine + Undecaprenylphosphate <-> UMP + Undecaprenyl diphospho N-acetyl-glucosamine  (cytosol)
   Genes: KDHFCO_10255

Escherichia coli serotype O:104 O antigen biosynthesis
1. UDP-N-acetyl-D-glucosamine:undecaprenyl-phosphate N-acetyl-D-glucosamine phosphotransferase, EC 2.7.8.33
   UDP-N-acetylglucosamine + Undecaprenylphosphate <-> UMP + Undecaprenyl diphospho N-acetyl-glucosamine  (cytosol)
   Genes: KDHFCO_10255

Escherichia coli serotype O:9a O antigen biosynthesis
1. UDP-N-acetyl-D-glucosamine:undecaprenyl-phosphate N-acetyl-D-glucosamine phosphotransferase, EC 2.7.8.33
   UDP-N-acetylglucosamine + Undecaprenylphosphate <-> UMP + Undecaprenyl diphospho N-acetyl-glucosamine  (cytosol)
   Genes: KDHFCO_10255

Escherichia coli serotype O:77/Salmonella enterica serotype O:6,14 O antigen biosynthesis
1. UDP-N-acetyl-D-glucosamine:undecaprenyl-phosphate N-acetyl-D-glucosamine phosphotransferase, EC 2.7.8.33
   UDP-N-acetylglucosamine + Undecaprenylphosphate <-> UMP + Undecaprenyl diphospho N-acetyl-glucosamine  (cytosol)
   Genes: KDHFCO_10255

Salmonella enterica serotype O:18 O antigen biosynthesis
1. UDP-N-acetyl-D-glucosamine:undecaprenyl-phosphate N-acetyl-D-glucosamine phosphotransferase, EC 2.7.8.33
   UDP-N-acetylglucosamine + Undecaprenylphosphate <-> UMP + Undecaprenyl diphospho N-acetyl-glucosamine  (cytosol)
   Genes: KDHFCO_10255

Salmonella enterica serotype O:6,7 O antigen biosynthesis
1. UDP-N-acetyl-D-glucosamine:undecaprenyl-phosphate N-acetyl-D-glucosamine phosphotransferase, EC 2.7.8.33
   UDP-N-acetylglucosamine + Undecaprenylphosphate <-> UMP + Undecaprenyl diphospho N-acetyl-glucosamine  (cytosol)
   Genes: KDHFCO_10255

Escherichia coli serotype O:15 O antigen biosynthesis
1. UDP-N-acetyl-D-glucosamine:undecaprenyl-phosphate N-acetyl-D-glucosamine phosphotransferase, EC 2.7.8.33
   UDP-N-acetylglucosamine + Undecaprenylphosphate <-> UMP + Undecaprenyl diphospho N-acetyl-glucosamine  (cytosol)
   Genes: KDHFCO_10255

Escherichia coli serotype O:7 O antigen biosynthesis
1. UDP-N-acetyl-D-glucosamine:undecaprenyl-phosphate N-acetyl-D-glucosamine phosphotransferase, EC 2.7.8.33
   UDP-N-acetylglucosamine + Undecaprenylphosphate <-> UMP + Undecaprenyl diphospho N-acetyl-glucosamine  (cytosol)
   Genes: KDHFCO_10255

Escherichia coli serotype O:8 O antigen biosynthesis
1. UDP-N-acetyl-D-glucosamine:undecaprenyl-phosphate N-acetyl-D-glucosamine phosphotransferase, EC 2.7.8.33
   UDP-N-acetylglucosamine + Undecaprenylphosphate <-> UMP + Undecaprenyl diphospho N-acetyl-glucosamine  (cytosol)
   Genes: KDHFCO_10255

Escherichia coli serotype O:55/Salmonella enterica serotype O:50 O antigen biosynthesis
1. UDP-N-acetyl-D-glucosamine:undecaprenyl-phosphate N-acetyl-D-glucosamine phosphotransferase, EC 2.7.8.33
   UDP-N-acetylglucosamine + Undecaprenylphosphate <-> UMP + Undecaprenyl diphospho N-acetyl-glucosamine  (cytosol)
   Genes: KDHFCO_10255

Escherichia coli serotype O:56 O antigen biosynthesis
1. UDP-N-acetyl-D-glucosamine:undecaprenyl-phosphate N-acetyl-D-glucosamine phosphotransferase, EC 2.7.8.33
   UDP-N-acetylglucosamine + Undecaprenylphosphate <-> UMP + Undecaprenyl diphospho N-acetyl-glucosamine  (cytosol)
   Genes: KDHFCO_10255

Escherichia coli serotype O:107 O antigen biosynthesis
1. UDP-N-acetyl-D-glucosamine:undecaprenyl-phosphate N-acetyl-D-glucosamine phosphotransferase, EC 2.7.8.33
   UDP-N-acetylglucosamine + Undecaprenylphosphate <-> UMP + Undecaprenyl diphospho N-acetyl-glucosamine  (cytosol)
   Genes: KDHFCO_10255

Escherichia coli serotype O:117 O antigen biosynthesis
1. UDP-N-acetyl-D-glucosamine:undecaprenyl-phosphate N-acetyl-D-glucosamine phosphotransferase, EC 2.7.8.33
   UDP-N-acetylglucosamine + Undecaprenylphosphate <-> UMP + Undecaprenyl diphospho N-acetyl-glucosamine  (cytosol)
   Genes: KDHFCO_10255

Escherichia coli serotype O:111/Salmonella enterica serotype O:35 O antigen biosynthesis
1. UDP-N-acetyl-D-glucosamine:undecaprenyl-phosphate N-acetyl-D-glucosamine phosphotransferase, EC 2.7.8.33
   UDP-N-acetylglucosamine + Undecaprenylphosphate <-> UMP + Undecaprenyl diphospho N-acetyl-glucosamine  (cytosol)
   Genes: KDHFCO_10255

Escherichia coli serotype O:128 O antigen biosynthesis
1. UDP-N-acetyl-D-glucosamine:undecaprenyl-phosphate N-acetyl-D-glucosamine phosphotransferase, EC 2.7.8.33
   UDP-N-acetylglucosamine + Undecaprenylphosphate <-> UMP + Undecaprenyl diphospho N-acetyl-glucosamine  (cytosol)
   Genes: KDHFCO_10255

Escherichia coli serotype O:157/Salmonella enterica serotype O:30 O antigen biosynthesis
1. UDP-N-acetyl-D-glucosamine:undecaprenyl-phosphate N-acetyl-D-glucosamine phosphotransferase, EC 2.7.8.33
   UDP-N-acetylglucosamine + Undecaprenylphosphate <-> UMP + Undecaprenyl diphospho N-acetyl-glucosamine  (cytosol)
   Genes: KDHFCO_10255

Escherichia coli serotype O:152 O antigen biosynthesis
1. UDP-N-acetyl-D-glucosamine:undecaprenyl-phosphate N-acetyl-D-glucosamine phosphotransferase, EC 2.7.8.33
   UDP-N-acetylglucosamine + Undecaprenylphosphate <-> UMP + Undecaprenyl diphospho N-acetyl-glucosamine  (cytosol)
   Genes: KDHFCO_10255

Shigella boydii serotype 6 O antigen biosynthesis
1. UDP-N-acetyl-D-glucosamine:undecaprenyl-phosphate N-acetyl-D-glucosamine phosphotransferase, EC 2.7.8.33
   UDP-N-acetylglucosamine + Undecaprenylphosphate <-> UMP + Undecaprenyl diphospho N-acetyl-glucosamine  (cytosol)
   Genes: KDHFCO_10255

Escherichia coli serotype O:169 O antigen biosynthesis
1. UDP-N-acetyl-D-glucosamine:undecaprenyl-phosphate N-acetyl-D-glucosamine phosphotransferase, EC 2.7.8.33
   UDP-N-acetylglucosamine + Undecaprenylphosphate <-> UMP + Undecaprenyl diphospho N-acetyl-glucosamine  (cytosol)
   Genes: KDHFCO_10255

Escherichia coli serotype O:183/Shigella boydii serotype O:10 O antigen biosynthesis
1. UDP-N-acetyl-D-glucosamine:undecaprenyl-phosphate N-acetyl-D-glucosamine phosphotransferase, EC 2.7.8.33
   UDP-N-acetylglucosamine + Undecaprenylphosphate <-> UMP + Undecaprenyl diphospho N-acetyl-glucosamine  (cytosol)
   Genes: KDHFCO_10255

Escherichia coli serotype O:21/Salmonella enterica serotype O:38 O antigen biosynthesis
1. UDP-N-acetyl-D-glucosamine:undecaprenyl-phosphate N-acetyl-D-glucosamine phosphotransferase, EC 2.7.8.33
   UDP-N-acetylglucosamine + Undecaprenylphosphate <-> UMP + Undecaprenyl diphospho N-acetyl-glucosamine  (cytosol)
   Genes: KDHFCO_10255

Salmonella enterica serotype O:39 O antigen biosynthesis
1. UDP-N-acetyl-D-glucosamine:undecaprenyl-phosphate N-acetyl-D-glucosamine phosphotransferase, EC 2.7.8.33
   UDP-N-acetylglucosamine + Undecaprenylphosphate <-> UMP + Undecaprenyl diphospho N-acetyl-glucosamine  (cytosol)
   Genes: KDHFCO_10255

Escherichia coli serotype O:71/Salmonella enterica serotype O:28ac O antigen biosynthesis
1. UDP-N-acetyl-D-glucosamine:undecaprenyl-phosphate N-acetyl-D-glucosamine phosphotransferase, EC 2.7.8.33
   UDP-N-acetylglucosamine + Undecaprenylphosphate <-> UMP + Undecaprenyl diphospho N-acetyl-glucosamine  (cytosol)
   Genes: KDHFCO_10255

Escherichia coli serotype O:51/Salmonella enterica serotype O:57 O antigen biosynthesis
1. UDP-N-acetyl-D-glucosamine:undecaprenyl-phosphate N-acetyl-D-glucosamine phosphotransferase, EC 2.7.8.33
   UDP-N-acetylglucosamine + Undecaprenylphosphate <-> UMP + Undecaprenyl diphospho N-acetyl-glucosamine  (cytosol)
   Genes: KDHFCO_10255

Escherichia coli serotype O:177 O antigen biosynthesis
1. UDP-N-acetyl-D-glucosamine:undecaprenyl-phosphate N-acetyl-D-glucosamine phosphotransferase, EC 2.7.8.33
   UDP-N-acetylglucosamine + Undecaprenylphosphate <-> UMP + Undecaprenyl diphospho N-acetyl-glucosamine  (cytosol)
   Genes: KDHFCO_10255

Escherichia coli serotype O:9 O antigen biosynthesis
1. UDP-N-acetyl-D-glucosamine:undecaprenyl-phosphate N-acetyl-D-glucosamine phosphotransferase, EC 2.7.8.33
   UDP-N-acetylglucosamine + Undecaprenylphosphate <-> UMP + Undecaprenyl diphospho N-acetyl-glucosamine  (cytosol)
   Genes: KDHFCO_10255

Escherichia coli serotype O:2 O antigen biosynthesis
1. UDP-N-acetyl-D-glucosamine:undecaprenyl-phosphate N-acetyl-D-glucosamine phosphotransferase, EC 2.7.8.33
   UDP-N-acetylglucosamine + Undecaprenylphosphate <-> UMP + Undecaprenyl diphospho N-acetyl-glucosamine  (cytosol)
   Genes: KDHFCO_10255

Escherichia coli serotype O:50 O antigen biosynthesis
1. UDP-N-acetyl-D-glucosamine:undecaprenyl-phosphate N-acetyl-D-glucosamine phosphotransferase, EC 2.7.8.33
   UDP-N-acetylglucosamine + Undecaprenylphosphate <-> UMP + Undecaprenyl diphospho N-acetyl-glucosamine  (cytosol)
   Genes: KDHFCO_10255

Escherichia coli serotype O:149/Shigella boydii serotype O1 O antigen biosynthesis
1. UDP-N-acetyl-D-glucosamine:undecaprenyl-phosphate N-acetyl-D-glucosamine phosphotransferase, EC 2.7.8.33
   UDP-N-acetylglucosamine + Undecaprenylphosphate <-> UMP + Undecaprenyl diphospho N-acetyl-glucosamine  (cytosol)
   Genes: KDHFCO_10255

Escherichia coli serotype O:52 O antigen biosynthesis
1. UDP-N-acetyl-D-glucosamine:undecaprenyl-phosphate N-acetyl-D-glucosamine phosphotransferase, EC 2.7.8.33
   UDP-N-acetylglucosamine + Undecaprenylphosphate <-> UMP + Undecaprenyl diphospho N-acetyl-glucosamine  (cytosol)
   Genes: KDHFCO_10255

Escherichia coli serotype O:49 O antigen biosynthesis
1. UDP-N-acetyl-D-glucosamine:undecaprenyl-phosphate N-acetyl-D-glucosamine phosphotransferase, EC 2.7.8.33
   UDP-N-acetylglucosamine + Undecaprenylphosphate <-> UMP + Undecaprenyl diphospho N-acetyl-glucosamine  (cytosol)
   Genes: KDHFCO_10255

succinate to cytochrome bd oxidase electron transfer
1. cytochrome oxidase bd (ubiquinol-8: 2 protons) (periplasm), EC 7.1.1.7, 1.10.3.14
   2 H+ [cytosol] + 0.5 O2 [cytosol] + Ubiquinol-8 [cytosol] -> H2O [cytosol] + 2 H+ [extracellular space] + Ubiquinone-8 [cytosol]
   Genes: KDHFCO_09640 and KDHFCO_09645
2. ubiquinol oxidase, EC 7.1.1.7, 1.10.3.14
   4 H+ [cytosol] + O2 [cytosol] + 2 Ubiquinol-8 [cytosol] -> 2 H2O [cytosol] + 4 H+ [extracellular space] + 2 Ubiquinone-8 [cytosol]
   Genes: KDHFCO_09640 and KDHFCO_09645

glycogen biosynthesis II (from UDP-D-Glucose)
1. 1,4-alpha-glucan branching enzyme (glycogen -> bglycogen), EC 2.4.1.18
   branching glycogen -> Glycogen  (cytosol)
   Genes: KDHFCO_00840
2. 1,4-alpha-glucan branching enzyme, EC 2.4.1.18
   Amylose <-> Glycogen  (cytosol)
   Genes: KDHFCO_00840

2-O-alpha-mannosyl-D-glycerate degradation
1. ATP:(R)-glycerate 2-phosphotransferase, EC 2.7.1.31
   ATP + Glycerate -> H+ + ADP + 2-Phospho-D-glycerate  (cytosol)
   Genes: KDHFCO_08775 or KDHFCO_08780

pyruvate to cytochrome bo oxidase electron transfer
1. pyruvic (cytochrome b1) dehydrogenase, EC 1.2.5.1, 1.2.2.2
   H2O + Pyruvate + Ubiquinone-8 -> CO2 + Acetate + Ubiquinol-8  (cytosol)
   Genes: KDHFCO_06690 or KDHFCO_12040

acetoin degradation
1. acetyl-CoA:acetoin O-acetyltransferase, EC 2.3.1.190
   NAD + CoA + ACTN -> H+ + NADH + Acetyl-CoA + Acetaldehyde  (cytosol)
   Genes: KDHFCO_00395

all-trans-decaprenyl diphosphate biosynthesis
1. (2E,6E)-farnesyl-diphosphate:isopentenyl-diphosphate farnesyltranstransferase (adding 7 isopentenyl units), EC 2.5.1.91
   7 Isopentenyldiphosphate + Farnesyldiphosphate -> 7 PPi + 7 H+ + all trans Decaprenyl diphosphate  (cytosol)
   Genes: KDHFCO_05820

L-malate degradation I
1. malolactic enzyme, EC 4.1.1.101
   H+ + L-Malate -> CO2 + L-Lactate  (cytosol)
   Genes: KDHFCO_08495

4-toluenecarboxylate degradation
1. 1-hydroxyphenazine synthase, EC 1.14.13.218
   H+ + NADH + O2 + phenazine-1-carboxylic acid <-> H2O + CO2 + NAD + 1-hydroxyphenazine  (cytosol)
   Genes: KDHFCO_01795 or KDHFCO_08510

peptidoglycan cross-bridge biosynthesis I (S. aureus)
1. glycyl-tRNA:undecaprenyl-diphospho-N-acetylmuramoyl-(N-acetylglucosamine)-L-alanyl-D-isoglutaminyl-L-lysyl-D-alanyl-D-alanine N6-glycyltransferase, EC 2.3.2.16
   H+ + Glycyl-tRNA(Gly) + Undecaprenyl-diphospho-N-acetylmuramoyl-(N-acetylglucosamine)-L-alanyl-D-isoglutaminyl-L-lysyl-D-alanyl-D-alanine <-> tRNA(Gly) + Und-PP-MurNAc-(GlcNAc)-L-Ala-D-isoglutaminyl-L-Lys-(Gly)-D-Ala-D-Ala  (cytosol)
   Genes: KDHFCO_12210

peptidoglycan cross-bridge biosynthesis III (Enterococcus faecalis)
1. glycyl-tRNA:undecaprenyl-diphospho-N-acetylmuramoyl-(N-acetylglucosamine)-L-alanyl-D-isoglutaminyl-L-lysyl-D-alanyl-D-alanine N6-glycyltransferase, EC 2.3.2.16
   H+ + Glycyl-tRNA(Gly) + Undecaprenyl-diphospho-N-acetylmuramoyl-(N-acetylglucosamine)-L-alanyl-D-isoglutaminyl-L-lysyl-D-alanyl-D-alanine <-> tRNA(Gly) + Und-PP-MurNAc-(GlcNAc)-L-Ala-D-isoglutaminyl-L-Lys-(Gly)-D-Ala-D-Ala  (cytosol)
   Genes: KDHFCO_12210

L-homomethionine biosynthesis
1. L-methionine:2-oxo-acid aminotransferase, EC 2.6.1.88
   L-Methionine + 2-Oxo acid <-> H+ + 4-methylthio 2-oxobutyrate + L-Amino acid  (cytosol)
   Genes: KDHFCO_00365

dimethylsulfoniopropanoate biosynthesis III (algae and phytoplankton)
1. L-methionine:2-oxo-acid aminotransferase, EC 2.6.1.88
   L-Methionine + 2-Oxo acid <-> H+ + 4-methylthio 2-oxobutyrate + L-Amino acid  (cytosol)
   Genes: KDHFCO_00365

trans-4-hydroxy-L-proline degradation I
1. D-4-Hydroxy-2-oxoglutarate glyoxylate-lyase, EC 4.1.2.55, 4.1.2.14
   (2R)-2-hydroxy-4-oxopentanedioate <-> Pyruvate + Glyoxalate  (cytosol)
   Genes: KDHFCO_03370

L-sorbose degradation
1. D-Mannitol-1-phosphate:NAD+ 5-oxidoreductase, EC 1.1.1.17
   NAD + D-mannitol-1-phosphate <-> H+ + NADH + 6-O-phosphonato-beta-D-fructofuranose  (cytosol)
   Genes: KDHFCO_00155

D-sorbitol degradation II
1. D-Mannitol-1-phosphate:NAD+ 5-oxidoreductase, EC 1.1.1.17
   NAD + D-mannitol-1-phosphate <-> H+ + NADH + 6-O-phosphonato-beta-D-fructofuranose  (cytosol)
   Genes: KDHFCO_00155

conversion of succinate to propanoate
1. methylmalonyl-CoA carboxy-lyase, EC 4.1.1.9
   H+ + L-methylmalonyl-CoA -> CO2 + Propionyl-CoA  (cytosol)
   Genes: KDHFCO_09245

crotonyl-CoA/ethylmalonyl-CoA/hydroxybutyryl-CoA cycle (engineered)
1. succinate-semialdehyde:NADP+ oxidoreductase (CoA-acylating), EC 1.2.1.76
   H+ + NADPH + Succinyl-CoA <-> NADP + CoA + 4-Oxobutanoate  (cytosol)
   Genes: KDHFCO_12640

succinate fermentation to butanoate
1. succinate-semialdehyde:NADP+ oxidoreductase (CoA-acylating), EC 1.2.1.76
   H+ + NADPH + Succinyl-CoA <-> NADP + CoA + 4-Oxobutanoate  (cytosol)
   Genes: KDHFCO_12640

L-alanine biosynthesis III
1. RXN-9787, EC 2.8.1.7
   L-Cysteine + a [ThiI sulfur-carrier protein]-L-cysteine -> L-Alanine + a ThiI persulfide  (cytosol)
   Genes: KDHFCO_02625 or KDHFCO_10230 or KDHFCO_10595
2. RXN-9788, EC 2.8.1.7
   2 Reducedferredoxin + a ThiI persulfide + Adenylated-ThiS-Proteins -> AMP + 2 Oxidizedferredoxin + a [ThiI sulfur-carrier protein]-L-cysteine + C-terminal Gly-NH-CH(2)-C(O)SH residue  (cytosol)
   Genes: KDHFCO_02625 or KDHFCO_10230 or KDHFCO_10595

molybdopterin biosynthesis
1. RXN-9787, EC 2.8.1.7
   L-Cysteine + a [ThiI sulfur-carrier protein]-L-cysteine -> L-Alanine + a ThiI persulfide  (cytosol)
   Genes: KDHFCO_02625 or KDHFCO_10230 or KDHFCO_10595
2. RXN-9788, EC 2.8.1.7
   2 Reducedferredoxin + a ThiI persulfide + Adenylated-ThiS-Proteins -> AMP + 2 Oxidizedferredoxin + a [ThiI sulfur-carrier protein]-L-cysteine + C-terminal Gly-NH-CH(2)-C(O)SH residue  (cytosol)
   Genes: KDHFCO_02625 or KDHFCO_10230 or KDHFCO_10595

[2Fe-2S] iron-sulfur cluster biosynthesis
1. RXN-9787, EC 2.8.1.7
   L-Cysteine + a [ThiI sulfur-carrier protein]-L-cysteine -> L-Alanine + a ThiI persulfide  (cytosol)
   Genes: KDHFCO_02625 or KDHFCO_10230 or KDHFCO_10595
2. RXN-9788, EC 2.8.1.7
   2 Reducedferredoxin + a ThiI persulfide + Adenylated-ThiS-Proteins -> AMP + 2 Oxidizedferredoxin + a [ThiI sulfur-carrier protein]-L-cysteine + C-terminal Gly-NH-CH(2)-C(O)SH residue  (cytosol)
   Genes: KDHFCO_02625 or KDHFCO_10230 or KDHFCO_10595

tRNA-uridine 2-thiolation and selenation (bacteria)
1. RXN-9787, EC 2.8.1.7
   L-Cysteine + a [ThiI sulfur-carrier protein]-L-cysteine -> L-Alanine + a ThiI persulfide  (cytosol)
   Genes: KDHFCO_02625 or KDHFCO_10230 or KDHFCO_10595
2. RXN-9788, EC 2.8.1.7
   2 Reducedferredoxin + a ThiI persulfide + Adenylated-ThiS-Proteins -> AMP + 2 Oxidizedferredoxin + a [ThiI sulfur-carrier protein]-L-cysteine + C-terminal Gly-NH-CH(2)-C(O)SH residue  (cytosol)
   Genes: KDHFCO_02625 or KDHFCO_10230 or KDHFCO_10595

bis(guanylyl molybdopterin) cofactor sulfurylation
1. RXN-9787, EC 2.8.1.7
   L-Cysteine + a [ThiI sulfur-carrier protein]-L-cysteine -> L-Alanine + a ThiI persulfide  (cytosol)
   Genes: KDHFCO_02625 or KDHFCO_10230 or KDHFCO_10595
2. RXN-9788, EC 2.8.1.7
   2 Reducedferredoxin + a ThiI persulfide + Adenylated-ThiS-Proteins -> AMP + 2 Oxidizedferredoxin + a [ThiI sulfur-carrier protein]-L-cysteine + C-terminal Gly-NH-CH(2)-C(O)SH residue  (cytosol)
   Genes: KDHFCO_02625 or KDHFCO_10230 or KDHFCO_10595

cytidylyl molybdenum cofactor sulfurylation
1. RXN-9787, EC 2.8.1.7
   L-Cysteine + a [ThiI sulfur-carrier protein]-L-cysteine -> L-Alanine + a ThiI persulfide  (cytosol)
   Genes: KDHFCO_02625 or KDHFCO_10230 or KDHFCO_10595
2. RXN-9788, EC 2.8.1.7
   2 Reducedferredoxin + a ThiI persulfide + Adenylated-ThiS-Proteins -> AMP + 2 Oxidizedferredoxin + a [ThiI sulfur-carrier protein]-L-cysteine + C-terminal Gly-NH-CH(2)-C(O)SH residue  (cytosol)
   Genes: KDHFCO_02625 or KDHFCO_10230 or KDHFCO_10595

INULIN-DEGRADATION
1. TRANS-RXNAVI-26732.ce.brachyexp.NYSTOSE_NYSTOSE
   H2O [cytosol] + ATP [cytosol] + (2,1-beta-D-fructan) [extracellular space] -> Phosphate [cytosol] + H+ [cytosol] + ADP [cytosol] + (2,1-beta-D-fructan) [cytosol]
   Genes: KDHFCO_01930 or KDHFCO_03710 or KDHFCO_10485

sulfoquinovose degradation I
1. sulfofructosephosphate aldolase, EC 4.1.2.57
   6-deoxy-1-O-phosphonato-6-sulfonato-D-fructofuranose -> Glycerone-phosphate + 2-Hydroxy-3-oxopropane-1-sulfonate  (cytosol)
   Genes: KDHFCO_11230

sulfoquinovose degradation VI
1. sulfofructosephosphate aldolase, EC 4.1.2.57
   6-deoxy-1-O-phosphonato-6-sulfonato-D-fructofuranose -> Glycerone-phosphate + 2-Hydroxy-3-oxopropane-1-sulfonate  (cytosol)
   Genes: KDHFCO_11230

(1,4)-beta-D-xylan degradation
1. Extracellular xylooligosaccharide degradation, EC 3.2.1.37
   9 H2O + Xylan-b-1-4-e0 -> 10 Xylose  (extracellular space)
   Genes: KDHFCO_06905